One subsystem of KBase model GCF_001562115.1, a genome-scale metabolic model of Alteromonas stellipolaris: 3 reactions and 4 genes.
The model file names no subsystems; reactions are grouped by the subsystem or pathway that their identifiers have in BiGG, VMH, KEGG or MetaCyc, so a group may be only a fragment of its pathway.

reaction | equation | compartment | EC | gene rule | PMID
Lactose galactohydrolase | H2O + LACT ⇌ D-Glucose + Galactose | cytosol | 3.2.1.108, 3.2.1.23 | AVL57_RS11230 and AVL57_RS01475 | -
Amylomaltase (maltohexaose) | Maltose + Maltohexaose ⇌ D-Glucose + Maltoheptaose | cytosol | 2.4.1.25 | AVL57_RS11610 | -
Acetyl-CoA:maltose O-acetyltransferase | Acetyl-CoA + Maltose → CoA + Acetyl-maltose | cytosol | 2.3.1.79 | AVL57_RS08035 | -

Subsystem: Alternate Carbon Metabolism